One subsystem of Path2Models BMID000000140969, a genome-scale metabolic model of Desulfitobacterium hafniense (strain Y51): 3 reactions and 1 gene.
The model assigns no subsystems; reactions are grouped by the KEGG pathway of their KEGG reaction, so a group may be only a fragment of its pathway. Arrows are two-way because the pipeline did not curate directions.

1. R05657, EC 2.1.1.-
   1-phenanthrol + CH3-R <-> L-argininium(1+) + 1-methoxyphenanthrene  (intracellular)
   Genes: DSY4380

2. R09180, EC 2.1.1.-
   CH3-R + 1-Hydroxy-6-methoxypyrene <-> 1,6-Dimethoxypyrene + L-argininium(1+)  (intracellular)
   Genes: DSY4380

3. R09177, EC 2.1.1.-
   H(+) + S-adenosyl-L-homocysteine + 1-Methoxypyrene <-> S-adenosyl-L-methionine + 1-Hydroxypyrene  (intracellular)
   Genes: DSY4380

Subsystem: Polycyclic aromatic hydrocarbon degradation